Lactobacillus fermentum MTCC 8711 (Tjmoutinho/Lactobacillus): Cysteine and methionine metabolism
Organism: Limosilactobacillus fermentum MTCC 8711
16 reactions and 23 genes.
The model file names no subsystems; reactions are grouped by the subsystem or pathway that their identifiers have in BiGG, VMH, KEGG or MetaCyc, so a group may be only a fragment of its pathway.

1. acetyl-CoA:L-serine O-acetyltransferase, EC 2.3.1.30
   Acetyl-CoA + L-Serine → CoA + O-Acetyl-L-serine  (cytosol)
   Genes: 1366052_._3_._peg_._103

2. O3-acetyl-L-serine:hydrogen-sulfide 2-amino-2-carboxyethyltransferase, EC 2.5.1.47, 2.5.1.65
   H2S + O-Acetyl-L-serine → Acetate + L-Cysteine  (cytosol)
   Genes: 1366052_._3_._peg_._832

3. O-Acetyl-L-homoserine succinate-lyase (adding cysteine), EC 2.5.1.48
   L-Cysteine + O-Acetyl-L-homoserine ⇌ Acetate + H+ + Cystathionine  (cytosol)
   Genes: 1366052_._3_._peg_._1491 or 1366052_._3_._peg_._1492

4. L-Cysteine hydrogen-sulfide-lyase (deaminating; pyruvate-forming), EC 4.1.99.1, 4.4.1.1, 4.4.1.28
   H2O + L-Cysteine → NH3 + Pyruvate + H+ + H2S  (cytosol)
   Genes: (1366052_._3_._peg_._102 or 1366052_._3_._peg_._1727) or 1366052_._3_._peg_._1490

5. O-acetyl-L-homoserine:hydrogen sulfide S-(3-amino-3-carboxypropyl)transferase, EC 2.5.1.49, 4.2.99.10
   H2S + O-Acetyl-L-homoserine → Acetate + Homocysteine  (cytosol)
   Genes: 1366052_._3_._peg_._1491 or 1366052_._3_._peg_._1492

6. S-Adenosyl-L-methionine:L-homocysteine S-methyltransferase, EC 2.1.1.10
   S-Adenosyl-L-methionine + Homocysteine ⇌ S-Adenosyl-homocysteine + L-Methionine + H+  (cytosol)
   Genes: 1366052_._3_._peg_._1510 or 1366052_._3_._peg_._1511

7. S-Adenosyl-L-homocysteine homocysteinylribohydrolase, EC 3.2.2.9
   H2O + S-Adenosyl-homocysteine ⇌ Adenine + S-Ribosylhomocysteine  (cytosol)
   Genes: 1366052_._3_._peg_._1145 and 1366052_._3_._peg_._1145

8. Methylthioadenosine methylthioribohydrolase, EC 3.2.2.16, 3.2.2.9
   H2O + 5-Methylthioadenosine ⇌ Adenine + 5-Methylthio-D-ribose  (cytosol)
   Genes: 1366052_._3_._peg_._1145 and 1366052_._3_._peg_._1145

9. ATP:L-methionine S-adenosyltransferase, EC 2.5.1.6
   H2O + ATP + L-Methionine → Phosphate + PPi + S-Adenosyl-L-methionine + H+  (cytosol)
   Genes: 1366052_._3_._peg_._2234

10. 2-keto-4-methylthiobutyrate transamination, EC 2.6.1.5, 2.6.1.57
   L-Glutamate + 4-methylthio 2-oxobutyrate ⇌ 2-Oxoglutarate + L-Methionine  (cytosol)
   Genes: 1366052_._3_._peg_._825 or 1366052_._3_._peg_._826

11. 5-Methyltetrahydrofolate:L-homocysteine S-methyltransferase, EC 2.1.1.13
   L-Methionine + Tetrahydrofolate → Homocysteine + 5-Methyltetrahydrofolate  (cytosol)

12. Acetyl-CoA:L-homoserine O-acetyltransferase, EC 2.3.1.31
   Acetyl-CoA + L-Homoserine → CoA + O-Acetyl-L-homoserine  (cytosol)
   Genes: 1366052_._3_._peg_._1357

13. O-acetyl-L-homoserine acetate-lyase (L-homocysteine forming)
   H2S2O3 + O-Acetyl-L-homoserine + trdrd → Acetate + H+ + Sulfite + Homocysteine + trdox  (cytosol)
   Genes: 1366052_._3_._peg_._1491 or 1366052_._3_._peg_._1492

14. 3-Mercaptolactate:NAD+ oxidoreductase, EC 1.1.1.27
   NAD + 3-Mercaptolactate ⇌ NADH + H+ + Mercaptopyruvate  (cytosol)
   Genes: 1366052_._3_._peg_._1149 or 1366052_._3_._peg_._1478 or 1366052_._3_._peg_._3163 or 1366052_._3_._peg_._3164 or 1366052_._3_._peg_._3180 or 1366052_._3_._peg_._692 or 1366052_._3_._peg_._834

15. Succinyl-CoA:L-homoserine O-succinyltransferase, EC 2.3.1.46
   Succinyl-CoA + L-Homoserine → CoA + O-Succinyl-L-homoserine  (cytosol)
   Genes: 1366052_._3_._peg_._1507 or 1366052_._3_._peg_._831

16. O-Succinyl-L-homoserine succinate-lyase (deaminating; 2-oxobutanoate-forming), EC 2.5.1.48, 4.3.1.-
   H2O + O-Succinyl-L-homoserine → NH3 + Succinate + H+ + 2-Oxobutyrate  (cytosol)
   Genes: 1366052_._3_._peg_._1491 or 1366052_._3_._peg_._1492

Genes: 1366052_._3_._peg_._103, 1366052_._3_._peg_._1145, 1366052_._3_._peg_._1510, 1366052_._3_._peg_._1511, 1366052_._3_._peg_._832, 1366052_._3_._peg_._1491, 1366052_._3_._peg_._1492, 1366052_._3_._peg_._102, 1366052_._3_._peg_._1727, 1366052_._3_._peg_._1490, 1366052_._3_._peg_._2234, 1366052_._3_._peg_._1357, 1366052_._3_._peg_._1149, 1366052_._3_._peg_._1478, 1366052_._3_._peg_._3163, 1366052_._3_._peg_._3164, 1366052_._3_._peg_._3180, 1366052_._3_._peg_._692, 1366052_._3_._peg_._834, 1366052_._3_._peg_._825, 1366052_._3_._peg_._826, 1366052_._3_._peg_._1507, 1366052_._3_._peg_._831